One subsystem of 2702.506 (emmamglass/bacterialvaginosis_interactions), a genome-scale metabolic model of Gardnerella vaginalis: 3 reactions and 5 genes.
The model file names no subsystems; reactions are grouped by the subsystem or pathway that their identifiers have in BiGG, VMH, KEGG or MetaCyc, so a group may be only a fragment of its pathway.
Gene identifiers with a prefix, such as sanw:G7063_06460, appear to be sequence matches in KEGG and can belong to other species.

1. Udp-N-Acetylmuramoyl-L-Alanyl-D-Glutamate:(L)-Meso-2,6-Diaminoheptanedioate Gamma-Ligase (Adp-Forming), EC 6.3.2.13
   meso-2,6-Diaminopimelate + ATP + UDP-N-acetylmuramoyl-L-alanyl-D-glutamate → UDP-N-acetylmuramoyl-L-alanyl-D-gamma-glutamyl-meso-2-6-diaminopimelate + ADP + Phosphate + H+  (cytosol)
   Genes: sanw:G7063_06460 or bad:BAD_1085

2. UDP-N-acetylmuramoyl-L-alanyl-D-glutamyl-meso-2,6-diaminopimeloyl-D-alanyl-D-alanine synthetase, EC 6.3.2.10, 6.3.2.15
   Ala-Ala + ATP + UDP-N-acetylmuramoyl-L-alanyl-D-gamma-glutamyl-meso-2-6-diaminopimelate ⇌ ADP + Phosphate + H+ + UDP-N-acetylmuramoyl-L-alanyl-D-glutamyl-6-carboxy-L-lysyl-D-alanyl- D-alanine  (cytosol)
   Genes: gvh:HMPREF9231_1087 or slac:SKTS_14590

3. N-Succinyl-LL-2,6-diaminoheptanedioate amidohydrolase, EC 3.5.1.18
   N-Succinyl-L-2,6-diaminopimelate + H2O ⇌ Succinate + LL-2,6-Diaminopimelate  (cytosol)
   Genes: sgo:SGO_0459

Subsystem: Lysine biosynthesis